Organism: Cetobacterium somerae ATCC BAA-474
Category: Metabolite Pathway / Metabolic
Propagated by homology from SMP0002093

Summary:
NAD kinase is required for converting NAD to NADP in various organisms such as groups of archaea, eubacteria and eukaryotes. For example, NAD kinase has shown its important role for the growth in Salmonella enterica and the importance in E.coli. NADP can be converted back to NAD via facilitation of alkaline phosphatase with water (hydroxylation).

Pathway: NAD Phosphorylation and Dephosphorylation (SMP0359765)